A KEGG organism pathway
Organism: Listeria monocytogenes Lm60 (serotype 1/2a) (Prokaryotes > Bacteria > Bacilli > Listeria)
Projected from a reference pathway through KEGG orthologs, so not all of it need apply to this organism.

## Genes
- IJ09_09295: transcription-repair coupling factor [K03723; EC 5.6.2.4]
- IJ09_12365: excinuclease ABC subunit [K03701]
- IJ09_12360: excinuclease ABC subunit [K03702]
- IJ09_04165: excinuclease ABC subunit [K03703]

The pathway described above: Nucleotide excision repair - Listeria monocytogenes Lm60 (serotype 1/2a)
KEGG pathway lmom03420
Class: Genetic Information Processing > Replication and repair

Nucleotide excision repair (NER) is a mechanism to recognize and repair bulky DNA damage caused by compounds, environmental carcinogens, and exposure to UV-light. In humans hereditary defects in the NER pathway are linked to at least three diseases: xeroderma pigmentosum (XP), Cockayne syndrome (CS), and trichothiodystrophy (TTD). The repair of damaged DNA involves at least 30 polypeptides within two different sub-pathways of NER known as transcription-coupled repair (TCR-NER) and global genome repair (GGR-NER). TCR refers to the expedited repair of lesions located in the actively transcribed strand of genes by RNA polymerase II (RNAP II). In GGR-NER the first step of damage recognition involves XPC-hHR23B complex together with XPE complex (in prokaryotes, uvrAB complex). The following steps of GGR-NER and TCR-NER are similar.
